folate polyglutamylation in an organism or community that the file does not name
Subsystem of GCA_029023785.1 (dienerlab/2026_strain_course), a genome-scale metabolic model of an organism or community that the file does not name. It holds 7 reactions and 3 genes.

reaction | equation | compartment | EC | gene rule | PMID
rxn01603_c0: 7,8-dihydropteroate:L-glutamate ligase (ADP-forming) | ATP + L-Glutamate + Dihydropteroate → Phosphate + H+ + ADP + Dihydrofolate | cytosol | 6.3.2.12 | CP118955_1_1862 | -
rxn00689_c0: Tetrahydrofolate:L-glutamate gamma-ligase (ADP-forming) | ATP + L-Glutamate + Tetrahydrofolate → Phosphate + H+ + ADP + THF-L-glutamate | cytosol | 6.3.2.17 | CP118955_1_1862 | -
rxn00690_c0: Formate:tetrahydrofolate ligase (ADP-forming) | ATP + Formate + Tetrahydrofolate → Phosphate + ADP + 10-Formyltetrahydrofolate | cytosol | 6.3.4.3 | CP118955_1_1309 | -
rxn01210_c0: 10-Formyltetrahydrofolate:L-glutamate ligase (ADP-forming) | ATP + L-Glutamate + 10-Formyltetrahydrofolate → Phosphate + H+ + ADP + 10-Formyl-THF-L-glutamate | cytosol | 6.3.2.12 | CP118955_1_1862 | -
rxn06882_c0: 10-Formyltetrahydrofolyl L-glutamate:L-glutamate gamma-ligase (ADP-forming) | ATP + L-Glutamate + 10-Formyl-THF-L-glutamate → Phosphate + H+ + ADP + 10-Formyl-THF-polyglutamate | cytosol | 6.3.2.17 | CP118955_1_1862 | -
rxn00692_c0: 5,10-Methylenetetrahydrofolate:glycine hydroxymethyltransferase | H2O + Glycine + 5-10-Methylenetetrahydrofolate ⇌ L-Serine + Tetrahydrofolate | cytosol | 2.1.2.1 | CP118955_1_1975 | -
rxn15964_c0: 5,10-methylenetetrahydromethanopterin:glycine hydroxymethyltransferase | L-Serine + H4MPT → H2O + Glycine + 5,10-Methylenetetrahydromethanopterin | cytosol | 2.1.2.1 | CP118955_1_1975 | - Closed in the default model.

Genes: CP118955_1_1862, CP118955_1_1309, CP118955_1_1975